One subsystem of 1262929.0 (lanl/friendlyNets), a genome-scale metabolic model of Prevotella sp. CAG:520: 57 reactions and 32 genes.
The model file names no subsystems; reactions are grouped by the subsystem or pathway that their identifiers have in BiGG, VMH, KEGG or MetaCyc, so a group may be only a fragment of its pathway.

- ATP + CMP + H+ <=> ADP + CDP in the cytosol. ATP:CMP phosphotransferase (EC 2.7.4.14, 2.7.4.25), encoded by CDB04758.1 or CDB04800.1.
- ATP + CDP <=> ADP + CTP in the cytosol. ATP:CDP phosphotransferase (EC 2.7.4.6), encoded by CDB05912.1.
- trdrd + CTP => trdox + H2O + dCTP in the cytosol. 2'-Deoxyuridine 5'-triphosphate:oxydized-thioredoxin 2'-oxidoreductase (EC 1.17.4.2), encoded by CDB04336.1.
- dCDP + ATP <=> dCTP + ADP in the cytosol. ATP:dCDP phosphotransferase (EC 2.7.4.6), encoded by CDB05912.1.
- Cytidine + dCTP <=> CMP + H+ + dCDP in the cytosol. dCTP:cytidine 5'-phosphotransferase (EC 2.7.1.48), encoded by CDB03946.1 or CDB04283.1.
- dCMP + ATP + H+ <=> ADP + dCDP in the cytosol. ATP:dCMP phosphotransferase (EC 2.7.4.14, 2.7.4.25), encoded by CDB04758.1 or CDB04800.1.
- Uridine + dCTP <=> H+ + UMP + dCDP in the cytosol. dCTP:uridine 5'-phosphotransferase (EC 2.7.1.48), encoded by CDB03946.1 or CDB04283.1.
- dATP + Uridine <=> dADP + H+ + UMP in the cytosol. dATP:uridine 5'-phosphotransferase (EC 2.7.1.48), encoded by CDB03946.1 or CDB04283.1.
- H2O + UMP => Phosphate + Uridine in the cytosol. Uridine 5'-monophosphate phosphohydrolase (EC 3.1.3.5), encoded by CDB04180.1 or CDB04576.1 or CDB04575.1 or CDB04181.1 or CDB03983.1.
- Uridine + TTP => H+ + UMP + dTDP in the cytosol. dTTP:uridine 5'-phosphotransferase (EC 2.7.1.48), encoded by CDB03946.1 or CDB04283.1.
- dGTP + Uridine <=> H+ + UMP + dGDP in the cytosol. dGTP:uridine 5'-phosphotransferase (EC 2.7.1.48), encoded by CDB03946.1 or CDB04283.1.
- ATP + H+ + UMP <=> ADP + UDP in the cytosol. ATP:UMP phosphotransferase (EC 2.7.4.14, 2.7.4.22, 2.7.4.4), encoded by CDB03973.1.
- Uridine + dUTP <=> H+ + UMP + dUDP in the cytosol. dUTP:uridine 5'-phosphotransferase (EC 2.7.1.48), encoded by CDB03946.1 or CDB04283.1.
- ITP + Uridine <=> H+ + IDP + UMP in the cytosol. ITP:uridine 5'-phosphotransferase (EC 2.7.1.48), encoded by CDB04283.1.
- ITP + Cytidine <=> IDP + CMP + H+ in the cytosol. ITP:cytidine 5'-phosphotransferase (EC 2.7.1.48), encoded by CDB04283.1.
- dUTP + Cytidine <=> dUDP + CMP + H+ in the cytosol. dUTP:cytidine 5'-phosphotransferase (EC 2.7.1.48), encoded by CDB03946.1 or CDB04283.1.
- ATP + dUDP <=> ADP + dUTP in the cytosol. ATP:dUDP phosphotransferase (EC 2.7.4.6), encoded by CDB05912.1.
- H2O + dUTP => PPi + 2 H+ + dUMP in the cytosol. dUTP nucleotidohydrolase (EC 3.6.1.19, 3.6.1.23), encoded by CDB05006.1.
- H2O + dUMP => Phosphate + Deoxyuridine in the cytosol. 2'-Deoxyuridine 5'-monophosphate phosphohydrolase (EC 3.1.3.5), encoded by CDB03983.1 or CDB04180.1 or CDB04576.1 or CDB04575.1 or CDB04181.1 or CDB03983.1.
- ATP + Deoxyuridine => ADP + H+ + dUMP in the cytosol. ATP:deoxyuridine 5'-phosphotransferase (EC 2.7.1.21), encoded by CDB04094.1.
- 5-10-Methylenetetrahydrofolate + dUMP => dTMP + Dihydrofolate in the cytosol. 5,10-Methylenetetrahydrofolate:dUMP C-methyltransferase (EC 2.1.1.45), encoded by CDB04915.1.
- dTMP + H2O => Phosphate + Thymidine in the cytosol. Thymidylate 5'-phosphohydrolase (EC 3.1.3.35, 3.1.3.5), encoded by CDB03983.1 or CDB04180.1 or CDB04576.1 or CDB04575.1 or CDB04181.1.
- ATP + Thymidine => ADP + H+ + dTMP in the cytosol. ATP:thymidine 5'-phosphotransferase (EC 2.7.1.21), encoded by CDB04094.1.
- ATP + H+ + dTMP => ADP + dTDP in the cytosol. ATP:dTMP phosphotransferase (EC 2.7.4.12, 2.7.4.13, 2.7.4.9), no gene assigned.
- ATP + dTDP <=> ADP + TTP in the cytosol. ATP:dTDP phosphotransferase (EC 2.7.4.6), encoded by CDB05912.1.
- TTP + Cytidine => CMP + H+ + dTDP in the cytosol. dTTP:cytidine 5'-phosphotransferase (EC 2.7.1.48), encoded by CDB03946.1 or CDB04283.1.
- Phosphate + Deoxyuridine <=> Uracil + deoxyribose-1-phosphate in the cytosol. deoxyuridine:orthophosphate 2-deoxy-D-ribosyltransferase (EC 2.4.2.1, 2.4.2.23, 2.4.2.3), encoded by CDB03965.1 or CDB06015.1.
- Uracil + PRPP => PPi + H+ + UMP in the cytosol. UMP:diphosphate phospho-alpha-D-ribosyltransferase (EC 2.4.2.9), encoded by CDB03913.1.
- dGTP + Cytidine <=> CMP + H+ + dGDP in the cytosol. dGTP:cytidine 5'-phosphotransferase (EC 2.7.1.48), encoded by CDB03946.1 or CDB04283.1.
- UTP + Uridine => UDP + H+ + UMP in the cytosol. UTP:uridine 5'-phosphotransferase (EC 2.7.1.48), encoded by CDB03946.1 or CDB04283.1.
- GTP + Uridine => GDP + H+ + UMP in the cytosol. GTP:uridine 5'-phosphotransferase (EC 2.7.1.48), encoded by CDB04283.1.
- ATP + Uridine => ADP + H+ + UMP in the cytosol. ATP:uridine 5'-phosphotransferase (EC 2.7.1.48), encoded by CDB04283.1.
- dATP + Cytidine <=> CMP + H+ + dADP in the cytosol. dATP:cytidine 5'-phosphotransferase (EC 2.7.1.48), encoded by CDB03946.1 or CDB04283.1.
- NADPH + H+ + trdox <=> NADP + trdrd in the cytosol. NADPH:oxidized-thioredoxin oxidoreductase (EC 1.6.4.5, 1.8.1.9), encoded by CDB04292.1.
- UTP + trdrd => H2O + dUTP + trdox in the cytosol. 2'-Deoxyuridine 5'-triphosphate:oxydized-thioredoxin 2'-oxidoreductase (EC 1.17.4.2), encoded by CDB04336.1.
- H2O + CTP => PPi + CMP + 2 H+ in the cytosol. CTP diphosphohydrolase (diphosphate-forming) (EC 3.6.1.-, 3.6.1.65, 3.6.1.8), encoded by CDB04359.1.
- 2'-Deoxy-5-hydroxymethylcytidine-5'-diphosphate + ATP => 2'-Deoxy-5-hydroxymethylcytidine-5'-triphosphate + ADP in the cytosol. ATP:2'-deoxy-5-hydroxymethylcytidine-5'-diphosphate phosphotransferase (EC 2.7.4.6), encoded by CDB05912.1.
- H2O + dCMP => Deoxycytidine + Phosphate in the cytosol. 2'-Deoxycytidine 5'-monophosphate phosphohydrolase (EC 3.1.3.-, 3.1.3.5), encoded by CDB03983.1 or CDB04180.1 or CDB04576.1 or CDB04575.1 or CDB04181.1.
- H2O + H+ + Deoxycytidine => NH3 + Deoxyuridine in the cytosol. Deoxycytidine aminohydrolase (EC 3.5.4.14, 3.5.4.5), encoded by CDB04497.1.
- H2O + H+ + dCMP => dUMP + NH3 in the cytosol. dCMP aminohydrolase (EC 3.5.4.12), encoded by CDB04903.1.
- S-Dihydroorotate + H2O <=> N-Carbamoyl-L-aspartate + H+ in the cytosol. (S)-Dihydroorotate amidohydrolase (EC 3.5.2.3), encoded by CDB04263.1.
- 2',3'-Cyclic CMP + H2O => 3'-CMP + H+ in the cytosol. 2',3'-Cyclic CMP 3'-nucleotidohydrolase (EC 3.1.4.16), encoded by CDB04180.1 or CDB04181.1.
- H2O + CMP => Phosphate + Cytidine in the cytosol. Cytidine-5'-monophosphate phosphohydrolase (EC 3.1.3.5, 3.1.3.91), encoded by CDB03983.1 or CDB04180.1 or CDB04576.1 or CDB04575.1 or CDB04181.1.
- GTP + Cytidine => GDP + CMP + H+ in the cytosol. GTP:cytidine 5'-phosphotransferase (EC 2.7.1.-, 2.7.1.48), encoded by CDB04283.1.
- ATP + Cytidine => ADP + CMP + H+ in the cytosol. ATP:cytidine 5'-phosphotransferase (EC 2.7.1.-, 2.7.1.213, 2.7.1.48), encoded by CDB04283.1.
- UTP + Cytidine => UDP + CMP + H+ in the cytosol. UTP:cytidine 5'-phosphotransferase (EC 2.7.1.48), encoded by CDB04283.1.
- H2O + H+ + Cytidine => NH3 + Uridine in the cytosol. Cytidine aminohydrolase (EC 3.5.4.5), encoded by CDB04497.1.
- 2',3'-Cyclic UMP + H2O => 3'-UMP + H+ in the cytosol. 2',3'-Cyclic UMP 3'-nucleotidohydrolase (EC 3.1.4.16), encoded by CDB04180.1 or CDB04181.1.
- H2O + 2 ATP + L-Glutamine + H2CO3 => 2 ADP + Phosphate + L-Glutamate + 2 H+ + Carbamoylphosphate in the cytosol. hydrogen-carbonate:L-glutamine amido-ligase (ADP-forming, carbamate-phosphorylating) (EC 6.3.5.5), encoded by CDB05947.1 and CDB05946.1.
- L-Aspartate + Carbamoylphosphate => Phosphate + H+ + N-Carbamoyl-L-aspartate in the cytosol. Carbamoyl-phosphate:L-aspartate carbamoyltransferase (EC 2.1.3.2), encoded by CDB04197.1 or CDB04196.1.
- NAD + S-Dihydroorotate <=> NADH + H+ + Orotate in the cytosol. (S)-dihydroorotate:NAD+ oxidoreductase (EC 1.3.1.14, 1.3.3.2), encoded by CDB04631.1 or CDB04630.1.
- Orotate + PRPP => PPi + H+ + Orotidylic acid in the cytosol. Orotidine-5'-phosphate:diphosphate phospho-alpha-D-ribosyl-transferase (EC 2.4.2.10), encoded by CDB04842.1.
- Orotidylic acid + H+ => UMP + CO2 in the cytosol. orotidine-5'-phosphate carboxy-lyase (UMP-forming) (EC 4.1.1.23), encoded by CDB04130.1.
- ATP + UDP <=> ADP + UTP in the cytosol. ATP:UDP phosphotransferase (EC 2.7.4.6), encoded by CDB05912.1.
- H2O + UTP => PPi + 2 H+ + UMP in the cytosol. Uridine triphosphate pyrophosphohydrolase (EC 3.6.1.19, 3.6.1.8), encoded by CDB04359.1.
- H2O + ATP + L-Glutamine + UTP => ADP + Phosphate + L-Glutamate + CTP + 2 H+ in the cytosol. UTP:L-glutamine amido-ligase (ADP-forming) (EC 6.3.4.2), encoded by CDB05255.1.
- ATP + NH3 + UTP => ADP + Phosphate + CTP + 2 H+ in the cytosol. UTP:ammonia ligase(ADP-forming) (EC 6.3.4.2), encoded by CDB05255.1.

Subsystem: Pyrimidine metabolism